Microbial metabolism in diverse environments - Berkelbacteria bacterium GW2011_GWE1_39_12
KEGG pathway bbgw01120
Organism: Berkelbacteria bacterium GW2011_GWE1_39_12 (Prokaryotes > Bacteria > Bacteria incertae sedis > Bacteria candidate phyla)
Projected from a reference pathway through KEGG orthologs, so not all of it need apply to this organism.
Class: Pathway map

Reactions
Acetyl-CoA <=> Pyruvate. 2 Reduced ferredoxin + Acetyl-CoA + CO2 + 2 H+ <=> 2 Oxidized ferredoxin + Pyruvate + CoA (R01196, EC 1.2.7.11). Catalysed by 2-oxoglutarate/2-oxoacid ferredoxin oxidoreductase subunit alpha: korA2 (UT28_C0001G0985); 2-oxoglutarate/2-oxoacid ferredoxin oxidoreductase subunit beta: vorA2 (UT28_C0001G0984).
Pyruvate <=> Phosphoenolpyruvate. ATP + Pyruvate + H2O <=> AMP + Phosphoenolpyruvate + Orthophosphate (R00199, EC 2.7.9.2). Catalysed by pyruvate, water dikinase: ppsA (UT28_C0001G0547).
Succinyl-CoA <=> 2-Oxoglutarate. 2 Reduced ferredoxin + Succinyl-CoA + CO2 + 2 H+ <=> 2 Oxidized ferredoxin + 2-Oxoglutarate + CoA (R01197, EC 1.2.7.11, 1.2.7.3). Catalysed by 2-oxoglutarate/2-oxoacid ferredoxin oxidoreductase subunit alpha: korA2; 2-oxoglutarate/2-oxoacid ferredoxin oxidoreductase subunit beta: vorA2.
3-Phospho-D-glycerate <=> 3-Phospho-D-glyceroyl phosphate. ATP + 3-Phospho-D-glycerate <=> ADP + 3-Phospho-D-glyceroyl phosphate (R01512, EC 2.7.2.3). Catalysed by phosphoglycerate kinase: UT28_C0001G0164.
3-Phospho-D-glyceroyl phosphate <=> D-Glyceraldehyde 3-phosphate. D-Glyceraldehyde 3-phosphate + Orthophosphate + NAD+ <=> 3-Phospho-D-glyceroyl phosphate + NADH + H+ (R01061, EC 1.2.1.12). Catalysed by glyceraldehyde 3-phosphate dehydrogenase (phosphorylating): UT28_C0001G0170.
D-Glyceraldehyde 3-phosphate <=> Glycerone phosphate (R01015, EC 5.3.1.1). Catalysed by triosephosphate isomerase (TIM): tpiA (UT28_C0001G0175).
D-Glyceraldehyde 3-phosphate + Glycerone phosphate <=> D-Fructose 1,6-bisphosphate. D-Fructose 1,6-bisphosphate <=> Glycerone phosphate + D-Glyceraldehyde 3-phosphate (R01068, EC 4.1.2.13). Catalysed by fructose-bisphosphate aldolase, class II: UT28_C0001G0174.
D-Erythrose 4-phosphate + Glycerone phosphate <=> Sedoheptulose 1,7-bisphosphate. Sedoheptulose 1,7-bisphosphate <=> Glycerone phosphate + D-Erythrose 4-phosphate (R01829, EC 4.1.2.13). Catalysed by fructose-bisphosphate aldolase, class II: UT28_C0001G0174.
Glycine <=> L-Serine. 5,10-Methylenetetrahydrofolate + Glycine + H2O <=> Tetrahydrofolate + L-Serine (R00945, EC 2.1.2.1). Catalysed by glycine hydroxymethyltransferase: glyA (UT28_C0001G0784).
2-Phospho-D-glycerate <=> Phosphoenolpyruvate. 2-Phospho-D-glycerate <=> Phosphoenolpyruvate + H2O (R00658, EC 4.2.1.11). Catalysed by enolase 1/2/3: UT28_C0001G0600, UT28_C0001G0990.
D-Fructose 6-phosphate <=> alpha-D-Glucose 6-phosphate. alpha-D-Glucose 6-phosphate <=> D-Fructose 6-phosphate (R13199, EC 5.3.1.9). Catalysed by glucose/mannose-6-phosphate isomerase: UT28_C0001G0991.
alpha-D-Glucose 6-phosphate <=> beta-D-Glucose 6-phosphate (R02739, EC 5.3.1.9). Catalysed by glucose/mannose-6-phosphate isomerase: UT28_C0001G0991.
10-Formyltetrahydrofolate <=> 5,10-Methenyltetrahydrofolate. 5,10-Methenyltetrahydrofolate + H2O <=> 10-Formyltetrahydrofolate + H+ (R01655, EC 3.5.4.9). Catalysed by methylenetetrahydrofolate dehydrogenase (NADP+) / methenyltetrahydrofolate cyclohydrolase: UT28_C0001G0228.
5,10-Methenyltetrahydrofolate <=> 5,10-Methylenetetrahydrofolate. 5,10-Methylenetetrahydrofolate + NADP+ <=> 5,10-Methenyltetrahydrofolate + NADPH (R01220, EC 1.5.1.5). Catalysed by methylenetetrahydrofolate dehydrogenase (NADP+) / methenyltetrahydrofolate cyclohydrolase: UT28_C0001G0228.
Acetate <=> Acetyl-CoA. ATP + Acetate + CoA <=> ADP + Acetyl-CoA + Orthophosphate (R00229, EC 6.2.1.13). Catalysed by acetate---CoA ligase (ADP-forming): UT28_C0001G0986.
Pyruvate <=> Phosphoenolpyruvate. ATP + Pyruvate <=> ADP + Phosphoenolpyruvate (R00200, EC 2.7.1.40). Catalysed by pyruvate kinase: UT28_C0001G0727.
L-Glutamate <=> L-Glutamyl-tRNA(Glu). tRNA(Glu) + L-Glutamate + ATP <=> L-Glutamyl-tRNA(Glu) + Diphosphate + AMP (R05578, EC 6.1.1.17, 6.1.1.24). Catalysed by glutamyl-tRNA synthetase: gltX (UT28_C0001G0294).
L-Serine <=> 5,10-Methylenetetrahydromethanopterin. L-Serine + 5,6,7,8-Tetrahydromethanopterin <=> 5,10-Methylenetetrahydromethanopterin + Glycine + H2O (R09099, EC 2.1.2.1). Catalysed by glycine hydroxymethyltransferase: glyA.
2-Phospho-D-glycerate <=> 3-Phospho-D-glycerate (R01518, EC 5.4.2.11, 5.4.2.12). Catalysed by 2,3-bisphosphoglycerate-dependent phosphoglycerate mutase: UT28_C0001G0599; 2,3-bisphosphoglycerate-independent phosphoglycerate mutase: UT28_C0001G0987, UT28_C0001G0988, UT28_C0001G0989.
alpha-D-Glucose 6-phosphate <=> beta-D-Fructose 6-phosphate (R02740, EC 5.3.1.9). Catalysed by glucose/mannose-6-phosphate isomerase: UT28_C0001G0991.
3'-Phosphoadenylyl sulfate <=> Adenylyl sulfate. 3'-Phosphoadenylyl sulfate + H2O <=> Adenylyl sulfate + Orthophosphate (R00508, EC 3.1.3.7). Catalysed by bifunctional oligoribonuclease and PAP phosphatase NrnA: UT28_C0001G0682.
D-Glucose 1-phosphate <=> UDP-glucose. UTP + D-Glucose 1-phosphate <=> Diphosphate + UDP-glucose (R00289, EC 2.7.7.9). Catalysed by UTP--glucose-1-phosphate uridylyltransferase: UT28_C0001G0430.
D-Fructose 1-phosphate <=> Glycerone phosphate. D-Fructose 1-phosphate <=> Glycerone phosphate + D-Glyceraldehyde (R02568, EC 4.1.2.13). Catalysed by fructose-bisphosphate aldolase, class II: UT28_C0001G0174.
O-Phospho-L-homoserine <=> L-Threonine. O-Phospho-L-homoserine + H2O <=> L-Threonine + Orthophosphate (R01466, EC 4.2.3.1). Catalysed by threonine synthase: UT28_C0001G0273.
meso-2,6-Diaminoheptanedioate <=> L-Lysine. meso-2,6-Diaminoheptanedioate <=> L-Lysine + CO2 (R00451, EC 4.1.1.20). Catalysed by diaminopimelate decarboxylase: UT28_C0001G0384.
